One subsystem of 652.6 (emmamglass/ProbioticsAndWomensHealth), a genome-scale metabolic model of Aeromonas schubertii: 9 reactions and 13 genes.
The model file names no subsystems; reactions are grouped by the subsystem or pathway that their identifiers have in BiGG, VMH, KEGG or MetaCyc, so a group may be only a fragment of its pathway.
Identifiers like dwd:DSCW_27300 are KEGG genes, often of other species, which seem to stand in for this genome's matching genes.

1. thiosulfate:cyanide sulfurtranserase, EC 2.8.1.1
   HCN + H2S2O3 <-> Thiocyanate + Sulfite + H+  (cytosol)
   Genes: dwd:DSCW_27300 or asr:WL1483_3260 or pphe:PP2015_718

2. Phosphoadenylyl-Sulfate Reductase (Thioredoxin), EC 1.8.4.8
   3-phosphoadenylylsulfate + trdrd <-> Adenosine 3-5-bisphosphate + H+ + Sulfite + trdox  (cytosol)
   Genes: asr:WL1483_3499

3. Sulfite:ferricytochrome-c oxidoreductase, EC 1.8.2.1
   H2O + Sulfite + 2 Cytochrome c3+ <-> Sulfate + 3 H+ + 2 Cytochrome c2+  (cytosol)
   Genes: pue:FV140_19685

4. hydrogen-sulfide:flavocytochrome c oxidoreductase, EC 1.8.2.3
   2 Cytochrome c3+ + H2S <-> H+ + S + 2 Cytochrome c2+  (cytosol)
   Genes: otk:C6570_06915 or asr:WL1483_3818

5. dimethyl sulfide:menaquinone oxidoreductase, EC 1.8.5.3
   Methyl sulfide + H2O + mql7 <-> DMSO + Menaquinol  (cytosol)
   Genes: dvm:DvMF_1612 or eyy:EGYY_10110

6. thiosulfate:6-decylubiquinone oxidoreductase, EC 1.8.5.2
   Decylubiquinone + 2 H2S2O3 <-> Decylubiquinol + Tetrathionate  (cytosol)
   Genes: clg:Calag_1231

7. 3'-Phospho-5'-Adenylyl Sulfate 3'-Phosphohydrolase, EC 3.1.3.7
   H2O + 3-phosphoadenylylsulfate -> Phosphate + APS  (cytosol)
   Genes: asr:WL1483_393 or asr:WL1483_3401

8. Methanesulfonate,Nadh:Oxygen Oxidoreductase, EC 1.14.13.111
   methanesulfonate + NADH + O2 + H+ -> H2O + NAD + Formaldehyde + Sulfite  (cytosol)
   Genes: ppk:U875_01850

9. L-Homocysteine Hydrogen-Sulfide-Lyase (Deaminating; 2-Oxobutanoate-Forming), EC 4.4.1.2
   H2O + Homocysteine -> NH3 + H+ + 2-Oxobutyrate + H2S  (cytosol)

Genes: dwd:DSCW_27300, asr:WL1483_3260, pphe:PP2015_718, dvm:DvMF_1612, eyy:EGYY_10110, clg:Calag_1231, asr:WL1483_3499, otk:C6570_06915, asr:WL1483_3818, asr:WL1483_393, asr:WL1483_3401, ppk:U875_01850, pue:FV140_19685

Subsystem: Sulfur metabolism